# Cardiolipin Biosynthesis CL(20:3(11Z,14Z,17Z)/22:6(4Z,7Z,10Z,13Z,16Z,19Z)/22:6(4Z,7Z,10Z,13Z,16Z,19Z)/16:0) (SMP0343669)

Organism: Mus musculus
Category: Metabolite Pathway / Metabolic

## Description
Cardiolipin (CL) is an important component of the inner mitochondrial membrane where it constitutes about 20% of the total lipid composition. It is essential for the optimal function of numerous enzymes that are involved in mitochondrial energy metabolism (Wikipedia). Cardiolipin biosynthesis occurs mainly in the mitochondria, but there also exists an alternative synthesis route for CDP-diacylglycerol that takes place in the endoplasmic reticulum. This second route may supplement this pathway. All membrane-localized enzymes are coloured dark green in the image. First, dihydroxyacetone phosphate (or glycerone phosphate) from glycolysis is used by the cytosolic enzyme glycerol-3-phosphate dehydrogenase [NAD(+)] to synthesize sn-glycerol 3-phosphate. Second, the mitochondrial outer membrane enzyme glycerol-3-phosphate acyltransferase esterifies an acyl-group to the sn-1 position of sn-glycerol 3-phosphate to form 1-acyl-sn-glycerol 3-phosphate (lysophosphatidic acid or LPA). Third, the enzyme 1-acyl-sn-glycerol-3-phosphate acyltransferase converts LPA into phosphatidic acid (PA or 1,2-diacyl-sn-glycerol 3-phosphate) by esterifying an acyl-group to the sn-2 position of the glycerol backbone. PA is then transferred to the inner mitochondrial membrane to continue cardiolipin synthesis. Fourth, magnesium-dependent phosphatidate cytidylyltransferase catalyzes the conversion of PA into CDP-diacylglycerol. Fifth, CDP-diacylglycerol--glycerol-3-phosphate 3-phosphatidyltransferase synthesizes phosphatidylglycerophosphate (PGP). Sixth, phosphatidylglycerophosphatase and protein-tyrosine phosphatase dephosphorylates PGP to form phosphatidylglycerol (PG). Last, cardiolipin synthase catalyzes the synthesis of cardiolipin by transferring a phosphatidyl group from a second CDP-diacylglycerol to PG. It requires a divalent metal cation cofactor.

## Reactions among these elements
1. Dihydroxyacetone phosphate + NADH => Glycerol 3-phosphate + NAD; catalysed by Glycerol-3-phosphate dehydrogenase [NAD(+)], cytoplasmic (Gpd1)

## Proteins
Glycerol-3-phosphate dehydrogenase [NAD(+)], cytoplasmic (Gpd1, P13707); Glycerol-3-phosphate dehydrogenase [NAD(+)], cytoplasmic (Gpd1, Q5DTS5); 1-Acyl-sn-glycerol-3-phosphate acyltransferase epsilon (Agpat5, Q9D1E8); 1-acyl-sn-glycerol-3-phosphate acyltransferase epsilon (Agpat5, Q8CGN6); Phosphatidate cytidylyltransferase 2 (Cds2, Q99L43); Phosphatidate cytidylyltransferase 2 (Cds2, Q6NSU1); CDP-diacylglycerol--glycerol-3-phosphate 3-phosphatidyltransferase, mitochondrial (Pgs1, Q8BHF7); CDP-diacylglycerol--glycerol-3-phosphate 3-phosphatidyltransferase, mitochondrial (Pgs1, Q8R4R7); Phosphatidylglycerophosphatase and protein-tyrosine phosphatase 1 (Ptpmt1, Q66GT5); Phosphatidylglycerophosphatase and protein-tyrosine phosphatase 1 (Ptpmt1, Q9D622); Glycerol-3-phosphate acyltransferase; Cardiolipin synthase

## Genes in the diagram
Gpam, Crls1

## Metabolites
CDP-DG(22:6(4Z,7Z,10Z,13Z,16Z,19Z)/16:0); Coenzyme A; Cytidine monophosphate; Cytidine triphosphate; Dihydroxyacetone phosphate; Docosahexaenoyl-CoA; Eicosatrienoyl-CoA; Glycerol 3-phosphate; Hydrogen Ion; NAD; NADH; PG(16:0/16:0); Phosphate; Pyrophosphate; Water

## References
PMID 3027100, PMID 3755721, PMID 3015943, PMID 1721057, PMID 16682971, PMID 16141072